Thermotoga_maritima_MSB8_GCF_000008545.1 (wupeng1998/PEAR): Methanogenesis
Organism: Thermotoga maritima MSB8
3 reactions and 2 genes.
The model file names no subsystems; reactions are grouped by the subsystem or pathway that their identifiers have in BiGG, VMH, KEGG or MetaCyc, so a group may be only a fragment of its pathway.

1. F4D
   Coenzyme ferredoxin 420-2 (reduced) [cytosol] + 1.8 H+ [cytosol] + Methanophenazine (oxidized) [cytosol] → Coenzyme ferredoxin 420-2 (oxidized) [cytosol] + 1.8 H+ [extracellular space] + Methanophenazine (reduced) [cytosol]
   Genes: WP_004080086.1

2. MCMMT, EC 2.1.1.246, 2.1.1.90
   Coenzyme m + Methanol → H2O + Methylcoenzyme m  (cytosol)
   Genes: WP_004082972.1

3. DMAMT, EC 2.1.1.247, 2.1.1.249
   Coenzyme m + Dimethylamine → Methylcoenzyme m + Methylamine  (cytosol)
   Genes: WP_004082972.1

Genes: WP_004080086.1, WP_004082972.1